Organism: Bos taurus
Category: Metabolite Pathway / Metabolic
Propagated by homology from SMP0042547

Reactions among these elements:
1. Dihydroxyacetone phosphate + NADH => Glycerol 3-phosphate + NAD; catalysed by Glycerol-3-phosphate dehydrogenase [NAD(+)], cytoplasmic (GPD1)
2. Isotetracosanoyl-CoA + Glycerol 3-phosphate => Coenzyme A + LysoPA(i-24:0/0:0); catalysed by Glycerol-3-phosphate acyltransferase (GNPAT)
3. LysoPA(i-24:0/0:0) + Tetradecanoyl-CoA  => Coenzyme A + PA(i-24:0/14:0); catalysed by 1-Acyl-sn-glycerol-3-phosphate acyltransferase (AGPAT1)
4. PA(i-24:0/14:0) + Water => DG(i-24:0/14:0/0:0) + Phosphate; catalysed by Phosphatidate phosphatase
5. DG(i-24:0/14:0/0:0) + Heneicosanoyl-CoA => TG(i-24:0/14:0/21:0) + Coenzyme A; catalysed by Diacylglycerol O-acyltransferase

Proteins:
Glycerol-3-phosphate dehydrogenase [NAD(+)], cytoplasmic (GPD1, Q5EA88)

Metabolites:
Coenzyme A; DG(i-24:0/14:0/0:0); Dihydroxyacetone phosphate; Glycerol 3-phosphate; Heneicosanoyl-CoA; Hydrogen Ion; Isotetracosanoyl-CoA; LysoPA(i-24:0/0:0); NAD; NADH; PA(i-24:0/14:0); Phosphate; Tetradecanoyl-CoA ; TG(i-24:0/14:0/21:0); Water

Summary:
A triglyceride (TG, triacylglycerol, TAG, or triacylglyceride) is an ester derived from glycerol and three fatty acids. Triglycerides are the main constituents of body fat in humans and other animals, as well as vegetable fat. They are also present in the blood to enable the bidirectional transference of adipose fat and blood glucose from the liver, and are a major component of human skin oils. (Wikipedia) De novo biosynthesis of triglycerides is also known as the phosphatidic acid pathway, and it is mainly associated with the liver and adipose tissue. All membrane-localized enzymes are coloured dark green in the image. First, dihydroxyacetone phosphate (or glycerone phosphate) from glycolysis is used by the cytosolic enzyme glycerol-3-phosphate dehydrogenase [NAD(+)] to synthesize sn-glycerol 3-phosphate. Second, the mitochondrial outer membrane enzyme glycerol-3-phosphate acyltransferase esterifies an acyl-group to the sn-1 position of sn-glycerol 3-phosphate to form 1-acyl-sn-glycerol 3-phosphate (lysophosphatidic acid or LPA). The next three steps are localized to the endoplasmic reticulum membrane. The enzyme 1-acyl-sn-glycerol-3-phosphate acyltransferase converts LPA into phosphatidic acid (1,2-diacyl-sn-glycerol 3-phosphate) by esterifying an acyl-group to the sn-2 position of the glycerol backbone. Next, magnesium-dependent phosphatidate phosphatase catalyzes the conversion of phosphatidic acid into diacylglycerol. Last, the enzyme diacylglycerol O-acyltransferase synthesizes triacylglycerol from diacylglycerol and a fatty acyl-CoA.

References:
PMID 16305752, PMID 16276094, PMID 11860120, PMID 19393038, PMID 11827942, PMID 12077321

Pathway: De Novo Triacylglycerol Biosynthesis TG(i-24:0/14:0/21:0) (SMP0165779, PW167448)